One subsystem of 861.5 (emmamglass/PATHGENN), a genome-scale metabolic model of Fusobacterium ulcerans: 6 reactions and 3 genes.
The model file names no subsystems; reactions are grouped by the subsystem or pathway that their identifiers have in BiGG, VMH, KEGG or MetaCyc, so a group may be only a fragment of its pathway.
Gene identifiers with a prefix, such as ful:C4N20_15000, appear to be sequence matches in KEGG and can belong to other species.

1. Chloroacetic acid halidohydrolase, EC 3.8.1.2, 3.8.1.3
   Chloroacetic acid + H2O <=> Cl- + H+ + Glycolate  (cytosol)
   Genes: ful:C4N20_15000

2. 4-carboxymethylenebut-2-en-4-olide lactonohydrolase, EC 3.1.1.45
   trans-4-Carboxymethylenebut-2-en-4-olide + H2O <=> Maleylacetate + H+  (cytosol)
   Genes: pla:Plav_2252 or dpg:DESPIGER_0862

3. 4-Carboxymethylenebut-2-en-4-olide lactonohydrolase, EC 3.1.1.45
   4-Carboxymethylenebut-2-en-4-olide + H2O <=> H+ + Maleylacetate  (cytosol)
   Genes: pla:Plav_2252 or dpg:DESPIGER_0862

4. 4-carboxymethylenebut-2-en-4-olide lactonohydrolase, EC 3.1.1.45
   2,5-Dichloro-carboxymethylenebut-2-en-4-olide + H2O => 2,5-Dichloro-4-oxohex-2-enedioate + H+  (cytosol)
   Genes: pla:Plav_2252 or dpg:DESPIGER_0862

5. 2,3,5-trichlorodienelactone lactonohydrolase, EC 3.1.1.45
   2,3,5-Trichlorodienelactone + H2O => 2,3,5-Trichloromaleylacetate + H+  (cytosol)
   Genes: pla:Plav_2252 or dpg:DESPIGER_0862

6. Protoanemonin lactonohydrolase, EC 3.1.1.45
   Protoanemonin + H2O <=> cis-Acetylacrylate + H+  (cytosol)
   Genes: pla:Plav_2252 or dpg:DESPIGER_0862

Subsystem: Chlorocyclohexane and chlorobenzene degradation